A KEGG organism pathway
Organism: Pseudonocardia sp. HH130629-09 (Prokaryotes > Bacteria > Actinomycetota > Pseudonocardia)
Derived from the reference map by orthology, which does not show that the pathway is active here.

[Reactions]
  Octaketide bicyclic intermediate => (S)-Chiral alcohol. Octaketide bicyclic intermediate + NADPH + H+ <=> (S)-Chiral alcohol + NADP+ (R09306, EC 1.1.1.-). Catalysed by ketoreductase RED1: XF36_09650.
  (S)-Chiral alcohol <=> (S)-Hemiketal (R09307). Catalysed by ketoreductase RED1: XF36_09650.
  (S)-Hemiketal => (S)-DNPA. (S)-Hemiketal <=> (S)-DNPA + H2O (R09308, EC 4.2.1.-). Catalysed by ketoreductase RED1: XF36_09650.
  7,9,12-Octaketide intermediate 3 => Octaketide bicyclic intermediate. 7,9,12-Octaketide intermediate 3 <=> Octaketide bicyclic intermediate + H2O (R09305, EC 4.-.-.-). Catalysed by cyclase: XF36_22350.

This pathway is Biosynthesis of type II polyketide products - Pseudonocardia sp. HH130629-09.
KEGG pathway pseh01057
Class: Metabolism > Metabolism of terpenoids and polyketides
